One subsystem of Clostridium bolteae ATCC BAA-613 (cgj-tang/MAMBO_MCMC_run), a genome-scale metabolic model of Enterocloster bolteae: 78 reactions and 148 genes.
The model file names no subsystems; reactions are grouped by the subsystem or pathway that their identifiers have in BiGG, VMH, KEGG or MetaCyc, so a group may be only a fragment of its pathway.

reaction | equation | compartment | EC | gene rule | PMID
Arbutin 6-phosphate glucohydrolase | Arbutin 6-phosphate + H2O => D-Glucose 6-phosphate + Hydroquinone | cytosol | 3.2.1.86 | 0000000.0.peg.4392 or 0000000.0.peg.6062 | -
phosphoglucomutase | D-Glucose 1-phosphate <=> D-Glucose 6-phosphate | cytosol | 5.4.2.2 | - | -
N-Acetylneuraminate lyase | N-acetylneuraminate => N-acetyl-D-mannosamine + pyruvate | cytosol | 4.1.3.3 | 0000000.0.peg.2135 or 0000000.0.peg.4202 or (0000000.0.peg.595 and 0000000.0.peg.6013) | -
N-acetyl-D-mannosamine kinase | N-acetyl-D-mannosamine + ATP => N-acetyl-D-mannosamine 6-phosphate(2-) + ADP + H+ | cytosol | 2.7.1.60 | 0000000.0.peg.2131 | -
N-acetylmannosamine 6-phosphate epimerase | N-acetyl-D-mannosamine 6-phosphate(2-) <=> N-acetyl-D-glucosamine 6-phosphate(2-) | cytosol | 5.1.3.9 | 0000000.0.peg.2136 or 0000000.0.peg.4204 | -
N-acetylglucosamine-6-phosphate deacetylase | N-acetyl-D-glucosamine 6-phosphate(2-) + H2O => acetate + D-Glucosamine 6-phosphate | cytosol | 3.5.1.25 | 0000000.0.peg.4493 | -
glucosamine-6-phosphate deaminase | D-Glucosamine 6-phosphate + H2O => D-Fructose 6-phosphate + Ammonium | cytosol | 3.5.99.6 | 0000000.0.peg.1073 or 0000000.0.peg.1657 or 0000000.0.peg.936 | -
mannose-6-phosphate isomerase | D-Mannose 6-phosphate <=> D-Fructose 6-phosphate | cytosol | 5.3.1.8 | 0000000.0.peg.2758 and 0000000.0.peg.5536 | -
adenosine hydrolase | Adenosine + H2O => Adenine + D-ribose | cytosol | 3.2.2.8 | 0000000.0.peg.317 or 0000000.0.peg.335 or 0000000.0.peg.5235 | -
ribokinase | ATP + D-ribose => ADP + H+ + alpha-D-Ribose 5-phosphate | cytosol | 2.7.1.15 | 0000000.0.peg.1467 or 0000000.0.peg.152 or (0000000.0.peg.2868 and 0000000.0.peg.3151 and 0000000.0.peg.706) or 0000000.0.peg.2909 or 0000000.0.peg.5269 or (0000000.0.peg.5395 and 0000000.0.peg.9) or 0000000.0.peg.5407 | -
phosphopentomutase | alpha-D-Ribose 1-phosphate <=> alpha-D-Ribose 5-phosphate | cytosol | 5.4.2.7 | 0000000.0.peg.3011 | -
alcohol dehydrogenase (glycerol) | D-Glyceraldehyde + H+ + NADH <=> Glycerol + NAD+ | cytosol | 1.1.1.1 | 0000000.0.peg.1214 or 0000000.0.peg.1865 or 0000000.0.peg.5473 | -
Glycerol dehydrogenase | Glycerol + NAD+ => glycerone + H+ + NADH | cytosol | 1.1.1.6 | (0000000.0.peg.1497 and 0000000.0.peg.5556) or 0000000.0.peg.251 or 0000000.0.peg.4994 or 0000000.0.peg.5213 | -
Dihydroxyacetone phosphotransferase | glycerone + Phosphoenolpyruvate => Dihydroxyacetone phosphate + pyruvate | cytosol | 2.7.1.121 | (0000000.0.peg.4420 and 0000000.0.peg.4421 and 0000000.0.peg.4422) or 0000000.0.peg.972 | -
L-fuculose 1-phosphate aldolase | L-Fuculose 1-phosphate <=> Dihydroxyacetone phosphate + (S)-lactaldehyde | cytosol | 4.1.2.17 | 0000000.0.peg.1942 | -
glycerol-3-phosphate dehydrogenase (NADP) | Glycerol 3-phosphate + NADP+ <=> Dihydroxyacetone phosphate + H+ + NADPH | cytosol | 1.1.1.94 | 0000000.0.peg.3506 | -
Rhamnulose-1-phosphate aldolase | L-Rhamnulose 1-phosphate <=> Dihydroxyacetone phosphate + (S)-lactaldehyde | cytosol | 4.1.2.19 | 0000000.0.peg.5118 | -
Tagatose-bisphosphate aldolase | D-Tagatose 1,6-biphosphate <=> Dihydroxyacetone phosphate + Glyceraldehyde 3-phosphate | cytosol | 4.1.2.40 | 0000000.0.peg.140 or 0000000.0.peg.147 | -
lactaldehyde dehydrogenase | H2O + (S)-lactaldehyde + NAD+ => 2 H+ + (S)-lactate + NADH | cytosol | 1.2.1.21 | 0000000.0.peg.4093 | -
lacaldehyde reductase (S-propane-1,2-diol forming) | H+ + (S)-lactaldehyde + NADH <=> (S)-propane-1,2-diol + NAD+ | cytosol | 1.1.1.77 | 0000000.0.peg.2915 | -
glycerol kinase | ATP + Glycerol => ADP + Glycerol 3-phosphate + H+ | cytosol | 2.1.4.1 | 0000000.0.peg.4413 | -
alcohol dehydrogenase (butanol) | butanol + NAD+ <=> Butanal + H+ + NADH | cytosol | 1.1.1.- | 0000000.0.peg.1589 or 0000000.0.peg.2020 or 0000000.0.peg.4357 | -
aldehyde dehydrogenase (acetaldehyde, NAD) | acetaldehyde + H2O + NAD+ => acetate + 2 H+ + NADH | cytosol | 1.2.1.3 | 0000000.0.peg.2841 or 0000000.0.peg.5742 | -
altronate hydrolase | D-Altronate => 2-Dehydro-3-deoxy-D-gluconate + H2O | cytosol | 4.2.1.7 | 0000000.0.peg.1807 or 0000000.0.peg.2046 or 0000000.0.peg.3098 or 0000000.0.peg.4250 | -
2-dehydro-3-deoxygluconokinase | 2-Dehydro-3-deoxy-D-gluconate + ATP => 2-Dehydro-3-deoxy-D-gluconate 6-phosphate + ADP + H+ | cytosol | 2.7.1.178, 2.7.1.45 | 411902.9.peg.1803 or 411902.9.peg.1804 | -
L-arabinose isomerase | L-arabinose <=> L-Ribulose | cytosol | 5.3.1.4 | 0000000.0.peg.5461 | -
L-ribulokinase (L-ribulose) | ATP + L-Ribulose => ADP + H+ + L-Ribulose 5-phosphate | cytosol | 2.7.1.16 | 0000000.0.peg.2245 or 0000000.0.peg.5459 | -
L-ribulose-phosphate 4-epimerase | L-Ribulose 5-phosphate <=> D-xylulose 5-phosphate(2-) | cytosol | 5.1.3.4 | 0000000.0.peg.2246 or 0000000.0.peg.5421 or 0000000.0.peg.5458 | -
6-phospho-beta-glucosidase | 6-Phospho-beta-D-glucosyl-(1,4)-D-glucose + H2O => D-Glucose 6-phosphate + D-glucose | cytosol | 3.2.1.86 | 0000000.0.peg.4392 or 0000000.0.peg.6062 | -
xylose isomerase | D-glucose <=> D-Fructose | cytosol | 5.3.1.5 | 0000000.0.peg.5270 | -
hexokinase (D-fructose:ATP) | ATP + D-Fructose => ADP + D-Fructose 6-phosphate + H+ | cytosol | 2.7.1.1 | 0000000.0.peg.1863 or 0000000.0.peg.3475 | -
2-Deoxy-5-Keto-D-gluconate kinase | ATP + 2-deoxy-5-keto-D-gluconic acid => ADP + 6-phosphonato-5-dehydro-2-deoxy-D-gluconate(3-) + H+ | cytosol | 2.7.1.92 | 0000000.0.peg.1498 | -
2-dehydro-3-deoxygalactonokinase | 2-Dehydro-3-deoxy-D-galactonate + ATP => 2-Dehydro-3-deoxy-D-galactonate 6-phosphate + ADP + H+ | cytosol | 2.7.1.58 | 0000000.0.peg.4252 or 0000000.0.peg.495 | -
2,4-dihydroxyhept-2-ene-1,7-dioic acid aldolase | 2,4-Dihydroxyhept-2-enedioate => pyruvate + Succinic semialdehyde | cytosol | 4.1.2.52 | 0000000.0.peg.1371 or (0000000.0.peg.1511 and 0000000.0.peg.2717) | -
2,3 dioxo-L-gulonate reductase | (4R,5S)-4,5,6-trihydroxy-2,3-dioxohexanoate + H+ + NADH => 3-dehydro-L-gulonate + NAD+ | cytosol | 1.1.1.- | 0000000.0.peg.1858 or 0000000.0.peg.2333 | -
Deoxyribokinase | ATP + 2-deoxy-D-ribose => 2-deoxy-D-ribose 5-phosphate(2-) + ADP + H+ | cytosol | 2.7.1.15 | 0000000.0.peg.1467 or 0000000.0.peg.152 or (0000000.0.peg.2868 and 0000000.0.peg.3151 and 0000000.0.peg.706) or 0000000.0.peg.2909 or 0000000.0.peg.5269 or (0000000.0.peg.5395 and 0000000.0.peg.9) or 0000000.0.peg.5407 | -
L-fucose isomerase | L-fucose <=> L-fuculose | cytosol | 5.3.1.25 | 0000000.0.peg.1944 | -
L-fuculokinase | ATP + L-fuculose => ADP + L-Fuculose 1-phosphate + H+ | cytosol | 2.7.1.51 | 0000000.0.peg.1943 | -
beta-fructofuranosidase | H2O + Sucrose 6-phosphate => D-Fructose + D-Glucose 6-phosphate | cytosol | 3.2.1.26 | 0000000.0.peg.4035 or 0000000.0.peg.5855 | -
fructose-1-phosphate kinase | ATP + D-Fructose 1-phosphate => ADP + D-Fructose 1,6-bisphosphate + H+ | cytosol | 2.7.1.56 | 411902.9.peg.2477 | -
a-galactosidase (melibiose) | H2O + Melibiose => D-Galactose + D-glucose | cytosol | 3.2.1.22 | 0000000.0.peg.1640 or 0000000.0.peg.3163 or 0000000.0.peg.3192 or 0000000.0.peg.3909 or 0000000.0.peg.885 | -
glucuronate isomerase (D-glucuronate) | D-glucuronate <=> D-Fructuronate | cytosol | 5.3.1.12 | 0000000.0.peg.1809 or 0000000.0.peg.3095 | -
Mannonate oxidoreductase | D-Mannonate + NAD+ <=> D-Fructuronate + H+ + NADH | cytosol | 1.1.1.57 | 0000000.0.peg.2863 or 0000000.0.peg.4031 | -
glucuronate isomerase (D-galacturonate) | D-Galacturonate <=> D-Tagaturonate | cytosol | 5.3.1.12 | 0000000.0.peg.1809 or 0000000.0.peg.3095 | -
tagaturonate reductase | D-Altronate + NAD+ <=> H+ + NADH + D-Tagaturonate | cytosol | 1.1.1.58 | 0000000.0.peg.2047 or 0000000.0.peg.5748 | -
hexokinase (D-mannose:ATP) | ATP + D-Mannose => ADP + H+ + D-Mannose 6-phosphate | cytosol | 2.7.1.7 | - | -
phosphomannomutase | D-Mannose 1-phosphate <=> D-Mannose 6-phosphate | cytosol | 5.4.2.8 | 0000000.0.peg.1395 | -
b-galactosidase | H2O + Lactose => D-Galactose + D-glucose | cytosol | 3.2.1.23 | 0000000.0.peg.2103 or 0000000.0.peg.4358 or 0000000.0.peg.538 | -
malate decarboxylating oxidoreductase (decarboxylating) | D-Malate + NAD+ => CO2 + NADH + pyruvate | cytosol | 1.1.1.83 | 0000000.0.peg.5125 | -
D-mannonate hydrolyase | D-Mannonate => 2-Dehydro-3-deoxy-D-gluconate + H2O | cytosol | 4.2.1.8 | 0000000.0.peg.2169 or 0000000.0.peg.2334 or 0000000.0.peg.2864 or 0000000.0.peg.5003 | -
2-Oxobutanoate formate lyase | 2-Oxobutanoate + CoA => Formate + Propanoyl-CoA | cytosol | 2.3.1.54 | 0000000.0.peg.2318 or (0000000.0.peg.2335 and 0000000.0.peg.2336) or 0000000.0.peg.6029 or 0000000.0.peg.6045 | -
Phosphate acetyltransferase | phosphate + Propanoyl-CoA => CoA + Propanoyl phosphate | cytosol | 2.3.1.8 | 0000000.0.peg.2609 | -
Propionate kinase | ADP + Propanoyl phosphate <=> ATP + propionate | cytosol | 2.7.2.1 | 0000000.0.peg.2608 | -
Phosphofructokinase | ATP + D-Tagatose 6-phosphate => ADP + H+ + D-Tagatose 1,6-biphosphate | cytosol | 2.7.1.11 | 0000000.0.peg.1351 or 0000000.0.peg.1357 or 0000000.0.peg.1639 or (0000000.0.peg.2477 and 0000000.0.peg.5353 and 0000000.0.peg.5434) or 0000000.0.peg.2862 or 0000000.0.peg.4022 | -
Phosphoglycolate phosphatase | 2-phosphonatoglycolate(3-) + H2O => glycolate + phosphate | cytosol | 3.1.3.18 | 0000000.0.peg.4475 or 0000000.0.peg.5023 or 0000000.0.peg.5186 | -
Glycolate oxidase | glycolate + Ubiquinone-8 => glyoxylate + Ubiquinol-8 | cytosol | 1.1.3.15 | 0000000.0.peg.5547 | -
Glycolate oxidase | glycolate + Menaquinone 8 => glyoxylate + Menaquinol 8 | cytosol | 1.1.3.15 | 0000000.0.peg.5547 | -
Glycolate oxidase | 2-Demethylmenaquinone 8 + glycolate => 2-Demethylmenaquinol 8 + glyoxylate | cytosol | 1.1.3.15 | 0000000.0.peg.5547 | -
L-rhamnose isomerase | L-Rhamnose <=> L-Rhamnulose | cytosol | 5.3.1.14 | 0000000.0.peg.5119 | -
rhamnulokinase | ATP + L-Rhamnulose => ADP + H+ + L-Rhamnulose 1-phosphate | cytosol | 2.7.1.5 | 0000000.0.peg.2361 or 0000000.0.peg.3140 or 0000000.0.peg.5121 | -
sucrose hydrolyzing enzyme | H2O + Sucrose => D-Fructose + D-glucose | cytosol | 3.2.1.26 | 0000000.0.peg.1641 | -
L(+)-tartrate dehydratase | L-tartrate => H2O + Oxaloacetate | cytosol | 4.2.1.32 | (0000000.0.peg.5131 and 0000000.0.peg.5132 and 0000000.0.peg.5133 and 0000000.0.peg.5134) or (0000000.0.peg.5314 and 0000000.0.peg.5315) | -
trehalose-6-phosphate hydrolase | H2O + alpha,alpha-Trehalose 6-phosphate => D-Glucose 6-phosphate + D-glucose | cytosol | 3.2.1.93 | 0000000.0.peg.4221 | -
UDPglucose 4-epimerase | UDPglucose <=> UDP-D-galactose(2-) | cytosol | 5.1.3.2 | 0000000.0.peg.3898 and 0000000.0.peg.4068 and 0000000.0.peg.4070 | -
UDPglucose--hexose-1-phosphate uridylyltransferase | (2R,3R,4S,5R,6R)-3,4,5-trihydroxy-6-(hydroxymethyl)oxan-2-yl phosphate + UDPglucose <=> D-Glucose 1-phosphate + UDP-D-galactose(2-) | cytosol | 2.7.7.12 | - | -
ureidoglycolate dehydrogenase | NAD+ + (-)-Ureidoglycolate => H+ + NADH + Oxalureate | cytosol | 1.1.1.154 | 0000000.0.peg.3998 | -
xylose isomerase | aldehydo-D-xylose <=> D-xylulose | cytosol | 5.3.1.5 | 0000000.0.peg.5270 | -
xylulokinase | ATP + D-xylulose => ADP + H+ + D-xylulose 5-phosphate(2-) | cytosol | 2.7.1.17 | 0000000.0.peg.243 or (0000000.0.peg.3174 and 0000000.0.peg.731) or 0000000.0.peg.336 or 0000000.0.peg.4544 or 0000000.0.peg.470 or 0000000.0.peg.743 | -
Amylomaltase (maltotriose) | Maltose + maltotriose => D-glucose + Maltotetraose | cytosol | 2.4.1.25 | 0000000.0.peg.2161 or 0000000.0.peg.2522 | -
Amylomaltase (maltotetraose) | Maltose + Maltotetraose => D-glucose + maltopentaose | cytosol | 2.4.1.25 | 0000000.0.peg.2161 or 0000000.0.peg.2522 | -
Amylomaltase (maltopentaose) | Maltose + maltopentaose => D-glucose + Maltohexaose | cytosol | 2.4.1.25 | 0000000.0.peg.2161 or 0000000.0.peg.2522 | -
Amylomaltase (maltohexaose) | Maltose + Maltohexaose => D-glucose + maltoheptaose | cytosol | 2.4.1.25 | 0000000.0.peg.2161 or 0000000.0.peg.2522 | -
Maltodextrin glucosidase (maltoheptaose) | H2O + maltoheptaose => D-glucose + Maltohexaose | cytosol | 3.2.1.1 | 0000000.0.peg.1641 | -
Maltodextrin glucosidase (maltohexaose) | H2O + Maltohexaose => D-glucose + maltopentaose | cytosol | 3.2.1.1 | 0000000.0.peg.1641 | -
Maltodextrin glucosidase (maltopentaose) | H2O + maltopentaose => D-glucose + Maltotetraose | cytosol | 3.2.1.1 | 0000000.0.peg.1641 | -
Maltodextrin glucosidase (maltotetraose) | H2O + Maltotetraose => D-glucose + maltotriose | cytosol | 3.2.1.1 | 0000000.0.peg.1641 | -
Maltodextrin glucosidase (maltotriose) | H2O + maltotriose => D-glucose + Maltose | cytosol | 3.2.1.20 | 0000000.0.peg.1641 | -
maltose O-acetyltransferase | Acetyl-CoA + Maltose <=> Acetyl-maltose + CoA | cytosol | 2.3.1.79 | 0000000.0.peg.1067 or 0000000.0.peg.5381 | -

Subsystem: Alternate Carbon Metabolism